AGORA 1.03 Campylobacter concisus 13826: Nitrogen metabolism
Organism: Campylobacter concisus 13826
4 reactions and 2 genes.

1. Nitrogen:(NAD) oxidoreductase (N2O-forming) (N2OFO)
   H+ + Nitrous oxide + NADH → H2O + Nitrogen + NAD+  (cytosol)
   Genes: 6666666.58931.peg.1935

2. Nitrous-oxide:(acceptor) oxidoreductase (NO-forming) (N2OO)
   2 Nitric oxide [extracellular space] + Ubiquinol-8 [cytosol] ⇌ H2O [extracellular space] + Nitrous oxide [extracellular space] + Ubiquinone-8 [cytosol]
   Genes: 6666666.58931.peg.563

3. Nitrite:(acceptor) oxidoreductase (NO2OX)
   2 Ferrocytochrome C + 2 H+ + Nitrate → 2 Ferricytochrome c + H2O + Nitrite  (cytosol)

4. Respiratory nitrate reductase, periplasmic (Menaquinol) (NO3rPmq)
   Menaquinol 8 [cytosol] + Nitrate [extracellular space] → H2O [extracellular space] + Menaquinone 8 [cytosol] + Nitrite [extracellular space]